Biosynthesis of cofactors - Ancylobacter pratisalsi (part 1 of 2)
KEGG pathway apra01240
Organism: Ancylobacter pratisalsi (Prokaryotes > Bacteria > Alphaproteobacteria > Ancylobacter)
Derived from the reference map by orthology, which does not show that the pathway is active here.
Class: Pathway map

## Tetrahydrofolate biosynthesis, GTP => THF (module M00126, complete in this genome)
1) GTP => Formamidopyrimidine nucleoside triphosphate. GTP + H2O <=> Formamidopyrimidine nucleoside triphosphate (R00428, EC 3.5.4.16). Catalysed by GTP cyclohydrolase IA: folE (G3A50_19240).
2) Formamidopyrimidine nucleoside triphosphate => 2,5-Diaminopyrimidine nucleoside triphosphate. Formamidopyrimidine nucleoside triphosphate + H2O <=> 2,5-Diaminopyrimidine nucleoside triphosphate + Formate (R05046, EC 3.5.4.16). Catalysed by GTP cyclohydrolase IA: folE.
3) 2,5-Diaminopyrimidine nucleoside triphosphate <=> 2,5-Diamino-6-(5'-triphosphoryl-3',4'-trihydroxy-2'-oxopentyl)-amino-4-oxopyrimidine (R05048, EC 3.5.4.16). Catalysed by GTP cyclohydrolase IA: folE.
4) 2,5-Diamino-6-(5'-triphosphoryl-3',4'-trihydroxy-2'-oxopentyl)-amino-4-oxopyrimidine => 7,8-Dihydroneopterin 3'-triphosphate. 7,8-Dihydroneopterin 3'-triphosphate + H2O <=> 2,5-Diamino-6-(5'-triphosphoryl-3',4'-trihydroxy-2'-oxopentyl)-amino-4-oxopyrimidine (R04639, EC 3.5.4.16). Catalysed by GTP cyclohydrolase IA: folE.
5) 7,8-Dihydroneopterin 3'-triphosphate => Dihydroneopterin phosphate. Reaction R04638. No gene is listed for this step.
6) Dihydroneopterin phosphate => 7,8-Dihydroneopterin. Reaction R04621. No gene is listed for this step.
  Alternative to steps 5-6: 7,8-Dihydroneopterin 3'-triphosphate => 7,8-Dihydroneopterin. 7,8-Dihydroneopterin 3'-triphosphate + 3 H2O <=> 7,8-Dihydroneopterin + 3 Orthophosphate (R04620, EC 3.1.3.1). Catalysed by alkaline phosphatase: G3A50_20000.
7) 7,8-Dihydroneopterin => 6-(Hydroxymethyl)-7,8-dihydropterin. 7,8-Dihydroneopterin <=> Glycolaldehyde + 6-(Hydroxymethyl)-7,8-dihydropterin (R03504, EC 4.1.2.25). Catalysed by 7,8-dihydroneopterin aldolase/epimerase/oxygenase: folB (G3A50_16465).
8) 6-(Hydroxymethyl)-7,8-dihydropterin => 6-Hydroxymethyl-7,8-dihydropterin diphosphate. ATP + 6-(Hydroxymethyl)-7,8-dihydropterin <=> AMP + 6-Hydroxymethyl-7,8-dihydropterin diphosphate (R03503, EC 2.7.6.3). Catalysed by 2-amino-4-hydroxy-6-hydroxymethyldihydropteridine diphosphokinase: folK (G3A50_16130).
9) From the product of step 7: 6-(Hydroxymethyl)-7,8-dihydropterin => Dihydropteroate. 6-(Hydroxymethyl)-7,8-dihydropterin + 4-Aminobenzoate <=> Dihydropteroate + H2O (R03066, EC 2.5.1.15). Catalysed by dihydropteroate synthase: folP (G3A50_16125).
10) From the product of step 8: 6-Hydroxymethyl-7,8-dihydropterin diphosphate => Dihydropteroate. 6-Hydroxymethyl-7,8-dihydropterin diphosphate + 4-Aminobenzoate <=> Diphosphate + Dihydropteroate (R03067, EC 2.5.1.15). Catalysed by dihydropteroate synthase: folP.
11) Dihydropteroate => Dihydrofolate. ATP + Dihydropteroate + L-Glutamate <=> ADP + Orthophosphate + Dihydrofolate (R02237, EC 6.3.2.12, 6.3.2.17). Catalysed by dihydrofolate synthase / folylpolyglutamate synthase: G3A50_09505.
12) Dihydrofolate <=> Tetrahydrofolate. Tetrahydrofolate + NAD+ <=> Dihydrofolate + NADH + H+ (R00936, EC 1.5.1.3). Catalysed by dihydrofolate reductase: G3A50_06585. Alternatively: Tetrahydrofolate + NADP+ <=> Dihydrofolate + NADPH + H+ (R00939, EC 1.5.1.3). Catalysed by dihydrofolate reductase: G3A50_06585.

## NAD biosynthesis, aspartate => quinolinate => NAD (module M00115, complete in this genome)
1) L-Aspartate => Iminoaspartate. L-Aspartate + Oxygen <=> Iminoaspartate + Hydrogen peroxide (R00481, EC 1.4.3.16). Catalysed by L-aspartate oxidase: G3A50_15400. Alternatively: L-Aspartate + NAD+ <=> Iminoaspartate + NADH + H+ (R07410, EC 1.4.1.21). Catalysed by aspartate dehydrogenase: G3A50_09690, G3A50_21125. Alternatively: L-Aspartate + NADP+ <=> Iminoaspartate + NADPH + H+ (R07407, EC 1.4.1.21). Catalysed by aspartate dehydrogenase: G3A50_09690, G3A50_21125.
2) Iminoaspartate => Quinolinate. Quinolinate + 2 H2O + Orthophosphate <=> Iminoaspartate + Glycerone phosphate (R04292, EC 2.5.1.72). Catalysed by quinolinate synthase: nadA (G3A50_15405).
3) Quinolinate => Nicotinate D-ribonucleotide. Nicotinate D-ribonucleotide + Diphosphate + CO2 <=> Quinolinate + 5-Phospho-alpha-D-ribose 1-diphosphate (R03348, EC 2.4.2.19). Catalysed by nicotinate-nucleotide pyrophosphorylase (carboxylating): G3A50_15395.
4) Nicotinate D-ribonucleotide => Deamino-NAD+. ATP + Nicotinate D-ribonucleotide <=> Diphosphate + Deamino-NAD+ (R03005, EC 2.7.7.18). Catalysed by nicotinate-nucleotide adenylyltransferase: G3A50_10475.
5) Deamino-NAD+ => NAD+. ATP + Deamino-NAD+ + Ammonia <=> AMP + Diphosphate + NAD+ (R00189, EC 6.3.1.5). Catalysed by NAD+ synthase: G3A50_03350.

## Pyrimidine ribonucleotide biosynthesis, UMP => UDP/UTP,CDP/CTP (module M00052, complete in this genome)
1) UMP <=> UDP. ATP + UMP <=> ADP + UDP (R00158, EC 2.7.4.22). Catalysed by uridylate kinase: G3A50_19655.
2) UDP <=> UTP. ATP + UDP <=> ADP + UTP (R00156, EC 2.7.4.6). Catalysed by nucleoside-diphosphate kinase: ndk (G3A50_01420).
3) UTP => CTP. ATP + UTP + Ammonia <=> ADP + Orthophosphate + CTP (R00571, EC 6.3.4.2). Catalysed by CTP synthase: G3A50_07555, G3A50_19790. Alternatively: ATP + UTP + L-Glutamine + H2O <=> ADP + Orthophosphate + CTP + L-Glutamate (R00573, EC 6.3.4.2). Catalysed by CTP synthase: G3A50_07555, G3A50_19790.
4) CTP <=> CDP. ATP + CDP <=> ADP + CTP (R00570, EC 2.7.4.6). Catalysed by nucleoside-diphosphate kinase: ndk.

## Coenzyme A biosynthesis, pantothenate => CoA (module M00120, complete in this genome)
1) Pantothenate => D-4'-Phosphopantothenate. ATP + Pantothenate <=> ADP + D-4'-Phosphopantothenate (R03018, EC 2.7.1.33). Catalysed by type I pantothenate kinase: G3A50_10025.
2) D-4'-Phosphopantothenate => (R)-4'-Phosphopantothenoyl-L-cysteine. CTP + D-4'-Phosphopantothenate + L-Cysteine <=> CMP + Diphosphate + (R)-4'-Phosphopantothenoyl-L-cysteine (R04231, EC 6.3.2.5). Catalysed by phosphopantothenoylcysteine decarboxylase / phosphopantothenate---cysteine ligase: coaBC (G3A50_08710).
3) (R)-4'-Phosphopantothenoyl-L-cysteine => Pantetheine 4'-phosphate. (R)-4'-Phosphopantothenoyl-L-cysteine <=> Pantetheine 4'-phosphate + CO2 (R03269, EC 4.1.1.36). Catalysed by phosphopantothenoylcysteine decarboxylase / phosphopantothenate---cysteine ligase: coaBC.
4) Pantetheine 4'-phosphate => Dephospho-CoA. ATP + Pantetheine 4'-phosphate <=> Diphosphate + Dephospho-CoA (R03035, EC 2.7.7.3). Catalysed by pantetheine-phosphate adenylyltransferase: coaD (G3A50_20710).
5) Dephospho-CoA => CoA. ATP + Dephospho-CoA <=> ADP + CoA (R00130, EC 2.7.1.24). Catalysed by dephospho-CoA kinase: G3A50_10105.

## Molybdenum cofactor biosynthesis, GTP => molybdenum cofactor (module M00880, complete in this genome)
1) GTP => (8S)-3',8-Cyclo-7,8-dihydroguanosine 5'-triphosphate. GTP + S-Adenosyl-L-methionine + Reduced acceptor <=> (8S)-3',8-Cyclo-7,8-dihydroguanosine 5'-triphosphate + 5'-Deoxyadenosine + L-Methionine + Acceptor (R09394, EC 4.1.99.22). Catalysed by GTP 3',8-cyclase: moaA (G3A50_03420).
2) (8S)-3',8-Cyclo-7,8-dihydroguanosine 5'-triphosphate => Precursor Z. (8S)-3',8-Cyclo-7,8-dihydroguanosine 5'-triphosphate + H2O <=> Precursor Z + Diphosphate (R11372, EC 4.6.1.17). Catalysed by cyclic pyranopterin monophosphate synthase: moaC (G3A50_19750).
3) Precursor Z => Molybdopterin. Precursor Z + 2 Thiocarboxy-[sulfur-carrier protein] <=> Molybdopterin + 2 Sulfur-carrier protein (R09395, EC 2.8.1.12). Catalysed by molybdopterin synthase catalytic subunit: G3A50_02840.
4) Molybdopterin => Adenylated molybdopterin. ATP + Molybdopterin <=> Diphosphate + Adenylated molybdopterin (R09726, EC 2.7.7.75). Catalysed by molybdopterin adenylyltransferase: moaB (G3A50_12125).
5) Adenylated molybdopterin => Molybdoenzyme molybdenum cofactor. Adenylated molybdopterin + Molybdate <=> Molybdoenzyme molybdenum cofactor + AMP + H2O (R09735, EC 2.10.1.1). Catalysed by molybdopterin molybdotransferase: G3A50_19745.

## Adenine ribonucleotide biosynthesis, IMP => ADP,ATP (module M00049, complete in this genome)
1) IMP => N6-(1,2-Dicarboxyethyl)-AMP. GTP + IMP + L-Aspartate <=> GDP + Orthophosphate + N6-(1,2-Dicarboxyethyl)-AMP (R01135, EC 6.3.4.4). Catalysed by adenylosuccinate synthase: G3A50_06105.
2) N6-(1,2-Dicarboxyethyl)-AMP => AMP. N6-(1,2-Dicarboxyethyl)-AMP <=> Fumarate + AMP (R01083, EC 4.3.2.2). Catalysed by adenylosuccinate lyase: G3A50_18720.
3) AMP => ADP. ATP + AMP <=> 2 ADP (R00127, EC 2.7.4.3). Catalysed by adenylate kinase: G3A50_00520.
4) ADP => ATP. ATP + NDP <=> ADP + Nucleoside triphosphate (R00331, EC 2.7.4.6). Catalysed by nucleoside-diphosphate kinase: ndk.

## C1-unit interconversion, prokaryotes (module M00140, complete in this genome)
1) Tetrahydrofolate => 5,10-Methylenetetrahydrofolate. 5,10-Methylenetetrahydrofolate + Glycine + H2O <=> Tetrahydrofolate + L-Serine (R00945, EC 2.1.2.1). Catalysed by glycine hydroxymethyltransferase: G3A50_07840, G3A50_20860.
2) 5,10-Methylenetetrahydrofolate <=> 5,10-Methenyltetrahydrofolate. 5,10-Methylenetetrahydrofolate + NADP+ <=> 5,10-Methenyltetrahydrofolate + NADPH (R01220, EC 1.5.1.5). Catalysed by methylenetetrahydrofolate dehydrogenase (NADP+) / methenyltetrahydrofolate cyclohydrolase: folD (G3A50_15320).
3) 5,10-Methenyltetrahydrofolate <=> 10-Formyltetrahydrofolate. 5,10-Methenyltetrahydrofolate + H2O <=> 10-Formyltetrahydrofolate + H+ (R01655, EC 3.5.4.9). Catalysed by methylenetetrahydrofolate dehydrogenase (NADP+) / methenyltetrahydrofolate cyclohydrolase: folD.
4) 10-Formyltetrahydrofolate => Tetrahydrofolate. Tetrahydrofolate + Formate + ATP <=> ADP + Orthophosphate + 10-Formyltetrahydrofolate (R00943, EC 6.3.4.3). Catalysed by formate--tetrahydrofolate ligase: G3A50_18940.

## Lipoic acid biosynthesis, plants and bacteria, octanoyl-ACP => dihydrolipoyl-E2/H (module M00881, complete in this genome)
1) Octanoyl-[acp] => [Lipoyl-carrier protein E2]-N6-octanoyl-L-lysine. Octanoyl-[acp] + Lipoyl-carrier protein E2 <=> [Lipoyl-carrier protein E2]-N6-octanoyl-L-lysine + Acyl-carrier protein (R12427, EC 2.3.1.181). Catalysed by lipoyl(octanoyl) transferase: lipB (G3A50_00460).
2) [Lipoyl-carrier protein E2]-N6-octanoyl-L-lysine => Enzyme N6-(dihydrolipoyl)lysine. [Lipoyl-carrier protein E2]-N6-octanoyl-L-lysine + [Fe-S] cluster scaffold protein carrying a [4Fe-4S]2+ cluster + 2 S-Adenosyl-L-methionine + 2 Reduced [2Fe-2S] ferredoxin + 8 H+ <=> Enzyme N6-(dihydrolipoyl)lysine + [Fe-S] cluster scaffold protein + 2 Hydrogen sulfide + 4 Fe2+ + 2 L-Methionine + 2 5'-Deoxyadenosine + 2 Oxidized [2Fe-2S] ferredoxin (R12423, EC 2.8.1.8). Catalysed by lipoyl synthase: lipA (G3A50_19875).
3) From the substrate of step 1: Octanoyl-[acp] => [Glycine cleavage system H]-N6-octanoyl-L-lysine. Octanoyl-[acp] + Glycine cleavage system H <=> [Glycine cleavage system H]-N6-octanoyl-L-lysine + Acyl-carrier protein (R12428, EC 2.3.1.181). Catalysed by lipoyl(octanoyl) transferase: lipB.
4) [Glycine cleavage system H]-N6-octanoyl-L-lysine => Dihydrolipoylprotein. [Glycine cleavage system H]-N6-octanoyl-L-lysine + [Fe-S] cluster scaffold protein carrying a [4Fe-4S]2+ cluster + 2 S-Adenosyl-L-methionine + 2 Reduced [2Fe-2S] ferredoxin + 8 H+ <=> Dihydrolipoylprotein + [Fe-S] cluster scaffold protein + 2 Hydrogen sulfide + 4 Fe2+ + 2 L-Methionine + 2 5'-Deoxyadenosine + 2 Oxidized [2Fe-2S] ferredoxin (R12424, EC 2.8.1.8). Catalysed by lipoyl synthase: lipA.

## Glutathione biosynthesis, glutamate => glutathione (module M00118, complete in this genome)
1) L-Glutamate => gamma-L-Glutamyl-L-cysteine. ATP + L-Glutamate + L-Cysteine <=> ADP + Orthophosphate + gamma-L-Glutamyl-L-cysteine (R00894, EC 6.3.2.2). Catalysed by glutamate---cysteine ligase: G3A50_11115.
2) gamma-L-Glutamyl-L-cysteine => Glutathione. ATP + gamma-L-Glutamyl-L-cysteine + Glycine <=> ADP + Orthophosphate + Glutathione (R00497, EC 6.3.2.3). Catalysed by glutathione synthase: gshB (G3A50_09970).

## Cobalamin biosynthesis, aerobic, uroporphyrinogen III => precorrin 2 => cobyrinate a,c-diamide (module M00925, partly present)
1) Uroporphyrinogen III => Precorrin 2. 2 S-Adenosyl-L-methionine + Uroporphyrinogen III <=> 2 S-Adenosyl-L-homocysteine + Precorrin 2 (R03194, EC 2.1.1.107). Catalysed by uroporphyrin-III C-methyltransferase / precorrin-2 dehydrogenase / sirohydrochlorin ferrochelatase: cobA (G3A50_12345).
2) Precorrin 2 => Precorrin 3A. S-Adenosyl-L-methionine + Precorrin 2 <=> S-Adenosyl-L-homocysteine + Precorrin 3A + H+ (R03948, EC 2.1.1.130). Catalysed by precorrin-2/cobalt-factor-2 C20-methyltransferase: G3A50_04330.
3) Precorrin 3A => Precorrin 3B. Precorrin 3A + Oxygen + NADH + H+ <=> Precorrin 3B + NAD+ + H2O (R05217, EC 1.14.13.83). Catalysed by precorrin-3B synthase: cobG (G3A50_04340).
4) Precorrin 3B => Precorrin 4. S-Adenosyl-L-methionine + Precorrin 3B <=> S-Adenosyl-L-homocysteine + Precorrin 4 (R05180, EC 2.1.1.131). Catalysed by precorrin-3B C17-methyltransferase / cobalt-factor III methyltransferase: G3A50_04325.
5) Precorrin 4 => Precorrin 5. S-Adenosyl-L-methionine + Precorrin 4 <=> S-Adenosyl-L-homocysteine + Precorrin 5 (R05181, EC 2.1.1.133). Catalysed by precorrin-4/cobalt-precorrin-4 C11-methyltransferase: cobM (G3A50_04305).
6) Precorrin 5 => Precorrin 6X. Precorrin 6X + Acetate + S-Adenosyl-L-homocysteine <=> Precorrin 5 + S-Adenosyl-L-methionine + H2O (R05219, EC 2.1.1.152). Catalysed by precorrin-6A synthase: G3A50_09825.
7) Precorrin 6X => Precorrin 6Y. Precorrin 6Y + NADP+ <=> Precorrin 6X + NADPH + H+ (R05150, EC 1.3.1.54). Catalysed by precorrin-6A/cobalt-precorrin-6A reductase: G3A50_04320.
8) Precorrin 6Y => Precorrin 8X. 2 S-Adenosyl-L-methionine + Precorrin 6Y <=> 2 S-Adenosyl-L-homocysteine + Precorrin 8X + CO2 (R05149, EC 2.1.1.132). Catalysed by precorrin-6B C5,15-methyltransferase / cobalt-precorrin-6B C5,C15-methyltransferase: cbiE (G3A50_04315).
9) Precorrin 8X <=> Hydrogenobyrinate (R05177, EC 5.4.99.61). Catalysed by precorrin-8X/cobalt-precorrin-8 methylmutase: G3A50_04335.
10) Hydrogenobyrinate => Hydrogenobyrinate a,c diamide. Hydrogenobyrinate + 2 L-Glutamine + 2 ATP + 2 H2O <=> Hydrogenobyrinate a,c diamide + 2 Orthophosphate + 2 L-Glutamate + 2 ADP (R05224, EC 6.3.5.9). Catalysed by cobyrinic acid a,c-diamide synthase: G3A50_04300.
11) Hydrogenobyrinate a,c diamide => Cob(II)yrinate a,c diamide. Hydrogenobyrinate a,c diamide + Cobalt ion + ATP + H2O <=> Cob(II)yrinate a,c diamide + Orthophosphate + ADP + H+ (R05227, EC 6.6.1.2). Catalysed by cobaltochelatase CobN: cobN (G3A50_04345); cobaltochelatase CobS: cobS (G3A50_05700).

## Cobalamin biosynthesis, anaerobic, uroporphyrinogen III => sirohydrochlorin => cobyrinate a,c-diamide (module M00924, partly present)
1) Uroporphyrinogen III => Precorrin 2. Reaction R03194 (cobA), as in step 1 of module M00925.
2) Precorrin 2 => Sirohydrochlorin. Precorrin 2 + NAD+ <=> Sirohydrochlorin + NADH + H+ (R03947, EC 1.3.1.76). Catalysed by uroporphyrin-III C-methyltransferase / precorrin-2 dehydrogenase / sirohydrochlorin ferrochelatase: cobA.
3) Sirohydrochlorin => Cobalt-sirohydrochlorin. Reaction R05807. No gene is listed for this step.
4) Cobalt-sirohydrochlorin => Cobalt-factor III. Cobalt-sirohydrochlorin + S-Adenosyl-L-methionine <=> Cobalt-factor III + S-Adenosyl-L-homocysteine (R05808, EC 2.1.1.151). Catalysed by precorrin-2/cobalt-factor-2 C20-methyltransferase: G3A50_04330.
5) Cobalt-factor III => Cobalt-precorrin 4. S-Adenosyl-L-methionine + Cobalt-factor III + Reduced acceptor <=> S-Adenosyl-L-homocysteine + Cobalt-precorrin 4 + Acceptor (R11580, EC 2.1.1.272). Catalysed by precorrin-3B C17-methyltransferase / cobalt-factor III methyltransferase: G3A50_04325.
6) Cobalt-precorrin 4 => Cobalt-precorrin 5A. Cobalt-precorrin 4 + S-Adenosyl-L-methionine <=> Cobalt-precorrin 5A + S-Adenosyl-L-homocysteine (R05810, EC 2.1.1.271). Catalysed by precorrin-4/cobalt-precorrin-4 C11-methyltransferase: cobM.
7) Cobalt-precorrin 5A => Cobalt-precorrin 5B. Cobalt-precorrin 5A + H2O <=> Cobalt-precorrin 5B + Acetaldehyde (R07772, EC 3.7.1.12). Catalysed by cobalt-precorrin 5A hydrolase: G3A50_04310.
8) Cobalt-precorrin 5B => Cobalt-precorrin 6. Reaction R07773. No gene is listed for this step.
9) Cobalt-precorrin 6 => Cobalt-dihydro-precorrin 6. Cobalt-precorrin 6 + NADH + H+ <=> Cobalt-dihydro-precorrin 6 + NAD+ (R05812, EC 1.3.1.106). Catalysed by precorrin-6A/cobalt-precorrin-6A reductase: G3A50_04320.
10) Cobalt-dihydro-precorrin 6 => Cobalt-precorrin 7. Cobalt-dihydro-precorrin 6 + S-Adenosyl-L-methionine <=> Cobalt-precorrin 7 + S-Adenosyl-L-homocysteine + CO2 (R07774, EC 2.1.1.196). Catalysed by precorrin-6B C5,15-methyltransferase / cobalt-precorrin-6B C5,C15-methyltransferase: cbiE.
11) Cobalt-precorrin 7 => Cobalt-precorrin 8. Cobalt-precorrin 7 + S-Adenosyl-L-methionine <=> Cobalt-precorrin 8 + S-Adenosyl-L-homocysteine (R07775, EC 2.1.1.289). Catalysed by precorrin-6B C5,15-methyltransferase / cobalt-precorrin-6B C5,C15-methyltransferase: cbiE.
12) Cobalt-precorrin 8 <=> Cobyrinate (R05814, EC 5.4.99.60). Catalysed by precorrin-8X/cobalt-precorrin-8 methylmutase: G3A50_04335.
13) Cobyrinate => Cob(II)yrinate a,c diamide. Cobyrinate + 2 L-Glutamine + 2 ATP + 2 H2O <=> Cob(II)yrinate a,c diamide + 2 L-Glutamate + 2 ADP + 2 Orthophosphate (R05815, EC 6.3.5.11). Catalysed by cobyrinic acid a,c-diamide synthase: G3A50_04300.

## Heme biosynthesis, plants and bacteria, glutamate => heme (module M00121, partly present)
1) L-Glutamate => L-Glutamyl-tRNA(Glu). tRNA(Glu) + L-Glutamate + ATP <=> L-Glutamyl-tRNA(Glu) + Diphosphate + AMP (R05578, EC 6.1.1.17). Catalysed by glutamyl-tRNA synthetase: G3A50_03345, G3A50_19715.
2) L-Glutamyl-tRNA(Glu) => (S)-4-Amino-5-oxopentanoate. Reaction R04109. No gene is listed for this step.
3) (S)-4-Amino-5-oxopentanoate => 5-Aminolevulinate. 5-Aminolevulinate <=> (S)-4-Amino-5-oxopentanoate (R02272, EC 5.4.3.8). Catalysed by glutamate-1-semialdehyde 2,1-aminomutase: G3A50_04160.
4) 5-Aminolevulinate => Porphobilinogen. 2 5-Aminolevulinate <=> Porphobilinogen + 2 H2O (R00036, EC 4.2.1.24). Catalysed by porphobilinogen synthase: hemB (G3A50_20895).
5) Porphobilinogen => Hydroxymethylbilane. 4 Porphobilinogen + H2O <=> Hydroxymethylbilane + 4 Ammonia (R00084, EC 2.5.1.61). Catalysed by hydroxymethylbilane synthase: hemC (G3A50_05725).
6) Hydroxymethylbilane => Uroporphyrinogen III. Hydroxymethylbilane <=> Uroporphyrinogen III + H2O (R03165, EC 4.2.1.75). Catalysed by uroporphyrinogen-III synthase: G3A50_05720.
7) Uroporphyrinogen III => Coproporphyrinogen III. Uroporphyrinogen III <=> Coproporphyrinogen III + 4 CO2 (R03197, EC 4.1.1.37). Catalysed by uroporphyrinogen decarboxylase: G3A50_10125.
8) Coproporphyrinogen III => Protoporphyrinogen IX. Coproporphyrinogen III + Oxygen <=> Protoporphyrinogen IX + 2 CO2 + 2 H2O (R03220, EC 1.3.3.3). Catalysed by coproporphyrinogen III oxidase: hemF (G3A50_02980). Alternatively: Coproporphyrinogen III + 2 S-Adenosyl-L-methionine <=> Protoporphyrinogen IX + 2 CO2 + 2 L-Methionine + 2 5'-Deoxyadenosine (R06895, EC 1.3.98.3). Catalysed by oxygen-independent coproporphyrinogen III oxidase: hemN (G3A50_12805).
9) Protoporphyrinogen IX => Protoporphyrin. Protoporphyrinogen IX + 3 Acceptor <=> Protoporphyrin + 3 Reduced acceptor (R12605, EC 1.3.99.-). Catalysed by protoporphyrinogen IX oxidase: hemJ (G3A50_10130).
10) Protoporphyrin => Heme. Protoporphyrin + Fe2+ <=> Heme + 2 H+ (R00310, EC 4.98.1.1). Catalysed by protoporphyrin/coproporphyrin ferrochelatase: G3A50_09785.

## Cobalamin biosynthesis, cobyrinate a,c-diamide => cobalamin (module M00122, partly present)
1) Cob(II)yrinate a,c diamide => Adenosyl cobyrinate a,c diamide. 2 ATP + 2 Cob(II)yrinate a,c diamide + [Reduced NADPH---hemoprotein reductase] <=> 2 Triphosphate + 2 Adenosyl cobyrinate a,c diamide + [Oxidized NADPH---hemoprotein reductase] (R12184, EC 2.5.1.17). Catalysed by cob(I)alamin adenosyltransferase: G3A50_10445; cob(I)alamin adenosyltransferase: cobO (G3A50_04370).
2) Adenosyl cobyrinate a,c diamide => Adenosyl cobyrinate hexaamide. Adenosyl cobyrinate a,c diamide + 4 L-Glutamine + 4 ATP + 4 H2O <=> Adenosyl cobyrinate hexaamide + 4 L-Glutamate + 4 Orthophosphate + 4 ADP (R05225, EC 6.3.5.10). Catalysed by adenosylcobyric acid synthase: G3A50_04380.
3) Adenosyl cobyrinate hexaamide => Adenosyl cobinamide. ATP + Adenosyl cobyrinate hexaamide + (R)-1-Aminopropan-2-ol <=> ADP + Orthophosphate + Adenosyl cobinamide (R07302, EC 6.3.1.10). Catalysed by adenosylcobinamide-phosphate synthase: cobD (G3A50_04385).
4) Adenosyl cobinamide => Adenosyl cobinamide phosphate. Adenosyl cobinamide + ATP <=> Adenosyl cobinamide phosphate + ADP (R05221, EC 2.7.1.156). Catalysed by adenosylcobinamide kinase / adenosylcobinamide-phosphate guanylyltransferase: cobU (G3A50_04365). Alternatively: Adenosyl cobinamide + GTP <=> Adenosyl cobinamide phosphate + GDP (R06558, EC 2.7.1.156). Catalysed by adenosylcobinamide kinase / adenosylcobinamide-phosphate guanylyltransferase: cobU.
  Alternative to steps 3-4: Adenosyl cobyrinate hexaamide => Adenosyl cobinamide phosphate. Adenosyl cobyrinate hexaamide + D-1-Aminopropan-2-ol O-phosphate + ATP <=> Adenosyl cobinamide phosphate + ADP + Orthophosphate (R06529, EC 6.3.1.10). Catalysed by adenosylcobinamide-phosphate synthase: cobD.
5) Adenosyl cobinamide phosphate => Adenosine-GDP-cobinamide. Adenosyl cobinamide phosphate + GTP <=> Adenosine-GDP-cobinamide + Diphosphate (R05222, EC 2.7.7.62). Catalysed by adenosylcobinamide kinase / adenosylcobinamide-phosphate guanylyltransferase: cobU.
6) New starting compound: Dimethylbenzimidazole => N1-(5-Phospho-alpha-D-ribosyl)-5,6-dimethylbenzimidazole. Nicotinate D-ribonucleotide + Dimethylbenzimidazole <=> Nicotinate + N1-(5-Phospho-alpha-D-ribosyl)-5,6-dimethylbenzimidazole + H+ (R04148, EC 2.4.2.21). Catalysed by nicotinate-nucleotide--dimethylbenzimidazole phosphoribosyltransferase: cobT (G3A50_03480).
7) N1-(5-Phospho-alpha-D-ribosyl)-5,6-dimethylbenzimidazole => alpha-Ribazole. Reaction R04594. No gene is listed for this step.
8) Adenosine-GDP-cobinamide + alpha-Ribazole => Cobamide coenzyme. Cobamide coenzyme + GMP <=> Adenosine-GDP-cobinamide + alpha-Ribazole (R05223, EC 2.7.8.26). Catalysed by adenosylcobinamide-GDP ribazoletransferase: cobS (G3A50_03490).

## Riboflavin biosynthesis, plants and bacteria, GTP => riboflavin/FMN/FAD (module M00125, partly present)
1) GTP => 2,5-Diamino-6-(5-phospho-D-ribosylamino)pyrimidin-4(3H)-one. GTP + 4 H2O <=> Formate + 2,5-Diamino-6-(5-phospho-D-ribosylamino)pyrimidin-4(3H)-one + 2 Orthophosphate (R00425, EC 3.5.4.25). Catalysed by 3,4-dihydroxy 2-butanone 4-phosphate synthase / GTP cyclohydrolase II: ribB (G3A50_12280).
2) 2,5-Diamino-6-(5-phospho-D-ribosylamino)pyrimidin-4(3H)-one => 5-Amino-6-(5'-phosphoribosylamino)uracil. 2,5-Diamino-6-(5-phospho-D-ribosylamino)pyrimidin-4(3H)-one + H2O <=> 5-Amino-6-(5'-phosphoribosylamino)uracil + Ammonia (R03459, EC 3.5.4.26). Catalysed by diaminohydroxyphosphoribosylaminopyrimidine deaminase / 5-amino-6-(5-phosphoribosylamino)uracil reductase: G3A50_01040, ribD (G3A50_20850).
3) 5-Amino-6-(5'-phosphoribosylamino)uracil => 5-Amino-6-(5'-phospho-D-ribitylamino)uracil. 5-Amino-6-(5'-phospho-D-ribitylamino)uracil + NADP+ <=> 5-Amino-6-(5'-phosphoribosylamino)uracil + NADPH + H+ (R03458, EC 1.1.1.193). Catalysed by diaminohydroxyphosphoribosylaminopyrimidine deaminase / 5-amino-6-(5-phosphoribosylamino)uracil reductase: G3A50_01040, ribD.
4) 5-Amino-6-(5'-phospho-D-ribitylamino)uracil => 5-Amino-6-(1-D-ribitylamino)uracil. Reaction R07280. No gene is listed for this step.
5) New starting compound: D-Ribulose 5-phosphate => L-3,4-Dihydroxybutan-2-one 4-phosphate. D-Ribulose 5-phosphate <=> L-3,4-Dihydroxybutan-2-one 4-phosphate + Formate (R07281, EC 4.1.99.12). Catalysed by 3,4-dihydroxy 2-butanone 4-phosphate synthase / GTP cyclohydrolase II: ribB.
6) 5-Amino-6-(1-D-ribitylamino)uracil + L-3,4-Dihydroxybutan-2-one 4-phosphate => 6,7-Dimethyl-8-(D-ribityl)lumazine. 5-Amino-6-(1-D-ribitylamino)uracil + L-3,4-Dihydroxybutan-2-one 4-phosphate <=> 6,7-Dimethyl-8-(D-ribityl)lumazine + 2 H2O + Orthophosphate (R04457, EC 2.5.1.78). Catalysed by 6,7-dimethyl-8-ribityllumazine synthase: G3A50_20840.
